SRR9219929.asm1 (Gibbons-Lab/2021_microbiome_course_data): Glycine and Serine Metabolism
Organism: an organism or community that the file does not name
11 reactions and 16 genes.
The model file names no subsystems; reactions are grouped by the subsystem or pathway that their identifiers have in BiGG, VMH, KEGG or MetaCyc, so a group may be only a fragment of its pathway.

reaction | equation | compartment | EC | gene rule | PMID
4HTHRA: 4-hydroxy-L-threonine aldolase | 4-Hydroxy-L-threonine <=> Glycolaldehyde + Glycine | cytosol | - | - | -
GHMT2r: Glycine hydroxymethyltransferase, reversible | L-Serine + 5,6,7,8-Tetrahydrofolate <=> Glycine + H2O + 5,10-Methylenetetrahydrofolate | cytosol | 2.1.2.1 | k141_306_13 | -
AHGDx: (S)-alpha-hydroxyglutarate dehydrogenase | (S)-2-Hydroxyglutarate + Nicotinamide adenine dinucleotide <=> 2-Oxoglutarate + H+ + Nicotinamide adenine dinucleotide - reduced | cytosol | 1.1.1.272, 1.1.1.399 | k141_168_16 | -
GLYCK2: Glycerate kinase | ATP + (R)-Glycerate => D-Glycerate 2-phosphate + ADP + H+ | cytosol | 2.7.1.165, 2.7.1.31 | k141_236_24 or k141_74_9 | -
HSDxi: Homoserine dehydrogenase  NADH   irreversible | L-Aspartate 4-semialdehyde + H+ + Nicotinamide adenine dinucleotide - reduced => L-Homoserine + Nicotinamide adenine dinucleotide | cytosol | 1.1.1.3 | k141_330_43 | -
PGCD: Phosphoglycerate dehydrogenase | 3-Phospho-D-glycerate + Nicotinamide adenine dinucleotide => 3-Phosphohydroxypyruvate + H+ + Nicotinamide adenine dinucleotide - reduced | cytosol | 1.1.1.95 | k141_106_24 or k141_126_14 or k141_168_16 or (k141_126_14 and k141_168_16) | -
PSERT: Phosphoserine transaminase | 3-Phosphohydroxypyruvate + L-Glutamate => 2-Oxoglutarate + O-Phospho-L-serine | cytosol | 2.6.1.52 | k141_168_15 | -
PSP_L: Phosphoserine phosphatase (L-serine) | H2O + O-Phospho-L-serine => Phosphate + L-Serine | cytosol | 3.1.3.3 | k141_102_25 or k141_328_34 | -
SERD_L: L-serine deaminase | L-Serine => Ammonium + Pyruvate | cytosol | 4.3.1.15, 4.3.1.17, 4.3.1.19 | k141_27_33 or k141_328_8 or (k141_27_32 and k141_27_33) | -
SERD_D: D-serine deaminase | D-Serine => Ammonium + Pyruvate | cytosol | 4.3.1.18 | k141_27_33 | -
THRD: L-threonine dehydrogenase | Nicotinamide adenine dinucleotide + L-Threonine => L-2-Amino-3-oxobutanoate + H+ + Nicotinamide adenine dinucleotide - reduced | cytosol | 1.1.1.103 | k141_196_13 or k141_300_18 or k141_74_27 | -

Genes: k141_168_16, k141_306_13, k141_236_24, k141_74_9, k141_330_43, k141_106_24, k141_126_14, k141_168_15, k141_102_25, k141_328_34, k141_27_33, k141_328_8, k141_27_32, k141_196_13, k141_300_18, k141_74_27